GCA_000297775.1 (dienerlab/2026_strain_course): bacterial bioluminescence
Organism: an organism or community that the file does not name
8 reactions and 3 genes.

1. FMNH2:NAD+ oxidoreductase, EC 1.5.1.38
   2 H+ + NADH + FMN → NAD + FMNH2  (cytosol)
   Genes: JH815519_1_33

2. FMNH2:NADP+ oxidoreductase, EC 1.5.1.38
   2 H+ + NADPH + FMN → NADP + FMNH2  (cytosol)
   Genes: JH815519_1_33

3. Dodecanoyl-[acyl-carrier-protein] hydrolase, EC 3.1.2.21
   H2O + Dodecanoyl-ACP → H+ + ACP + ddca  (cytosol)
   Genes: JH815519_1_159 or JH815519_1_173

4. fatty-acyl-ACP hydrolase, EC 3.1.2.14
   H2O + Decanoyl-ACP → H+ + ACP + Decanoate  (cytosol)

5. fatty-acyl-ACP hydrolase, EC 3.1.2.14
   H2O + Myristoyl-ACP → H+ + ACP + Myristic acid  (cytosol)

6. fatty-acyl-ACP hydrolase, EC 3.1.2.14
   H2O + Octanoyl-ACP → H+ + ACP + octanoate  (cytosol)

7. fatty-acyl-ACP hydrolase, EC 3.1.2.14
   H2O + Octadecanoyl-ACP → H+ + ACP + ocdca  (cytosol)

8. RXN-9548, EC 3.1.2.14
   H2O + Stearoyl-[acyl-carrier protein] → H+ + ACP + ocdca  (cytosol)